A KEGG organism pathway
Organism: Acinetobacter sp. TGL-Y2 (Prokaryotes > Bacteria > other Gammaproteobacteria > Acinetobacter)
Derived from the reference map by orthology, which does not show that the pathway is active here.

[Reaction sequence 1]
1. 5-Phospho-alpha-D-ribose 1-diphosphate + L-Glutamine => 5-Phosphoribosylamine. 5-Phosphoribosylamine + Diphosphate + L-Glutamate <=> L-Glutamine + 5-Phospho-alpha-D-ribose 1-diphosphate + H2O (R01072, EC 2.4.2.14). Catalysed by amidophosphoribosyltransferase: AMD27_10060.
2. 5-Phosphoribosylamine => 5'-Phosphoribosylglycinamide. ATP + 5-Phosphoribosylamine + Glycine <=> ADP + Orthophosphate + 5'-Phosphoribosylglycinamide (R04144, EC 6.3.4.13). Catalysed by phosphoribosylamine---glycine ligase: AMD27_09905.
3. 5'-Phosphoribosylglycinamide => 5'-Phosphoribosyl-N-formylglycinamide. 10-Formyltetrahydrofolate + 5'-Phosphoribosylglycinamide <=> Tetrahydrofolate + 5'-Phosphoribosyl-N-formylglycinamide (R04325, EC 2.1.2.2). Catalysed by phosphoribosylglycinamide formyltransferase 1: AMD27_05090. Alternatively: Formate + ATP + 5'-Phosphoribosylglycinamide <=> ADP + Orthophosphate + 5'-Phosphoribosyl-N-formylglycinamide (R06974, EC 6.3.1.21). Catalysed by phosphoribosylglycinamide formyltransferase 2: AMD27_09545.
4. 5'-Phosphoribosyl-N-formylglycinamide => 2-(Formamido)-N1-(5'-phosphoribosyl)acetamidine. ATP + 5'-Phosphoribosyl-N-formylglycinamide + L-Glutamine + H2O <=> ADP + Orthophosphate + 2-(Formamido)-N1-(5'-phosphoribosyl)acetamidine + L-Glutamate (R04463, EC 6.3.5.3). Catalysed by phosphoribosylformylglycinamidine synthase: AMD27_05725.
5. 2-(Formamido)-N1-(5'-phosphoribosyl)acetamidine => Aminoimidazole ribotide. ATP + 2-(Formamido)-N1-(5'-phosphoribosyl)acetamidine <=> ADP + Orthophosphate + Aminoimidazole ribotide (R04208, EC 6.3.3.1). Catalysed by phosphoribosylformylglycinamidine cyclo-ligase: AMD27_05095.
6. Aminoimidazole ribotide => 5-Carboxyamino-1-(5-phospho-D-ribosyl)imidazole. ATP + Aminoimidazole ribotide + HCO3- <=> ADP + Orthophosphate + 5-Carboxyamino-1-(5-phospho-D-ribosyl)imidazole (R07404, EC 6.3.4.18). Catalysed by 5-(carboxyamino)imidazole ribonucleotide synthase: AMD27_16055.
7. 5-Carboxyamino-1-(5-phospho-D-ribosyl)imidazole <=> 1-(5-Phospho-D-ribosyl)-5-amino-4-imidazolecarboxylate (R07405, EC 5.4.99.18). Catalysed by 5-(carboxyamino)imidazole ribonucleotide mutase: AMD27_16060.
8. 1-(5-Phospho-D-ribosyl)-5-amino-4-imidazolecarboxylate <=> 1-(5'-Phosphoribosyl)-5-amino-4-(N-succinocarboxamide)-imidazole. ATP + 1-(5-Phospho-D-ribosyl)-5-amino-4-imidazolecarboxylate + L-Aspartate <=> ADP + Orthophosphate + 1-(5'-Phosphoribosyl)-5-amino-4-(N-succinocarboxamide)-imidazole (R04591, EC 6.3.2.6). Catalysed by phosphoribosylaminoimidazole-succinocarboxamide synthase: AMD27_15755.
9. 1-(5'-Phosphoribosyl)-5-amino-4-(N-succinocarboxamide)-imidazole <=> 1-(5'-Phosphoribosyl)-5-amino-4-imidazolecarboxamide. 1-(5'-Phosphoribosyl)-5-amino-4-(N-succinocarboxamide)-imidazole <=> Fumarate + 1-(5'-Phosphoribosyl)-5-amino-4-imidazolecarboxamide (R04559, EC 4.3.2.2). Catalysed by adenylosuccinate lyase: AMD27_10555.
10. 1-(5'-Phosphoribosyl)-5-amino-4-imidazolecarboxamide => 1-(5'-Phosphoribosyl)-5-formamido-4-imidazolecarboxamide. 10-Formyltetrahydrofolate + 1-(5'-Phosphoribosyl)-5-amino-4-imidazolecarboxamide <=> Tetrahydrofolate + 1-(5'-Phosphoribosyl)-5-formamido-4-imidazolecarboxamide (R04560, EC 2.1.2.3). Catalysed by phosphoribosylaminoimidazolecarboxamide formyltransferase / IMP cyclohydrolase: purH (AMD27_09900).
11. 1-(5'-Phosphoribosyl)-5-formamido-4-imidazolecarboxamide <=> IMP. IMP + H2O <=> 1-(5'-Phosphoribosyl)-5-formamido-4-imidazolecarboxamide (R01127, EC 3.5.4.10). Catalysed by phosphoribosylaminoimidazolecarboxamide formyltransferase / IMP cyclohydrolase: purH.

[Reaction sequence 2]
1. IMP => Xanthosine 5'-phosphate. IMP + NAD+ + H2O <=> Xanthosine 5'-phosphate + NADH + H+ (R01130, EC 1.1.1.205). Catalysed by IMP dehydrogenase: AMD27_15265.
2. Xanthosine 5'-phosphate => GMP. ATP + Xanthosine 5'-phosphate + Ammonia <=> AMP + Diphosphate + GMP (R01230, EC 6.3.5.2). Catalysed by GMP synthase (glutamine-hydrolysing): guaA (AMD27_00495), AMD27_09315. Alternatively: ATP + Xanthosine 5'-phosphate + L-Glutamine + H2O <=> AMP + Diphosphate + GMP + L-Glutamate (R01231, EC 6.3.5.2). Catalysed by GMP synthase (glutamine-hydrolysing): guaA, AMD27_09315.
3. GMP <=> GDP. ATP + GMP <=> ADP + GDP (R00332, EC 2.7.4.8). Catalysed by guanylate kinase: AMD27_01585.
4. GDP <=> GTP. ATP + GDP <=> ADP + GTP (R00330, EC 2.7.4.6). Catalysed by nucleoside-diphosphate kinase: AMD27_13475.

[Reaction sequence 3]
1. IMP => N6-(1,2-Dicarboxyethyl)-AMP. GTP + IMP + L-Aspartate <=> GDP + Orthophosphate + N6-(1,2-Dicarboxyethyl)-AMP (R01135, EC 6.3.4.4). Catalysed by adenylosuccinate synthase: AMD27_10275.
2. N6-(1,2-Dicarboxyethyl)-AMP => AMP. N6-(1,2-Dicarboxyethyl)-AMP <=> Fumarate + AMP (R01083, EC 4.3.2.2). Catalysed by adenylosuccinate lyase: AMD27_10555.
3. AMP <=> ADP. ATP + AMP <=> 2 ADP (R00127, EC 2.7.4.3). Catalysed by adenylate kinase: AMD27_04720.
4. ADP <=> ATP. ATP + NDP <=> ADP + Nucleoside triphosphate (R00331, EC 2.7.4.6). Catalysed by nucleoside-diphosphate kinase: AMD27_13475.

[Reaction sequence 4]
1. ADP => dADP. dADP + Thioredoxin disulfide + H2O <=> Thioredoxin + ADP (R02017, EC 1.17.4.1). Catalysed by ribonucleoside-diphosphate reductase alpha chain: AMD27_12395; ribonucleoside-diphosphate reductase beta chain: AMD27_12400.
2. dADP <=> dATP. ATP + dADP <=> ADP + dATP (R01137, EC 2.7.4.6). Catalysed by nucleoside-diphosphate kinase: AMD27_13475.
3. New starting compound: GDP => dGDP. dGDP + Thioredoxin disulfide + H2O <=> GDP + Thioredoxin (R02019, EC 1.17.4.1). Catalysed by ribonucleoside-diphosphate reductase alpha chain: AMD27_12395; ribonucleoside-diphosphate reductase beta chain: AMD27_12400.
4. dGDP <=> dGTP. ATP + dGDP <=> ADP + dGTP (R01857, EC 2.7.4.6). Catalysed by nucleoside-diphosphate kinase: AMD27_13475.
5. New starting compound: CDP => dCDP. dCDP + Thioredoxin disulfide + H2O <=> Thioredoxin + CDP (R02024, EC 1.17.4.1). Catalysed by ribonucleoside-diphosphate reductase alpha chain: AMD27_12395; ribonucleoside-diphosphate reductase beta chain: AMD27_12400.
6. dCDP => dCTP. ATP + dCDP <=> ADP + dCTP (R02326, EC 2.7.4.6). Catalysed by nucleoside-diphosphate kinase: AMD27_13475.
7. New starting compound: UDP => dUDP. dUDP + Thioredoxin disulfide + H2O <=> Thioredoxin + UDP (R02018, EC 1.17.4.1). Catalysed by ribonucleoside-diphosphate reductase alpha chain: AMD27_12395; ribonucleoside-diphosphate reductase beta chain: AMD27_12400.
8. dUDP => dUTP. ATP + dUDP <=> ADP + dUTP (R02331, EC 2.7.4.6). Catalysed by nucleoside-diphosphate kinase: AMD27_13475.

[Reaction sequence 5 (genes listed for only part of it)]
1. AMP => IMP. Reaction R00181. No gene is listed for this step.
2. IMP => Inosine. IMP + H2O <=> Inosine + Orthophosphate (R01126, EC 3.1.3.5, 3.1.3.-). Catalysed by 5'/3'-nucleotidase: AMD27_10490; 5'-nucleotidase / UDP-sugar diphosphatase: AMD27_07305; GMP/IMP 5'-nucleotidase: AMD27_08825.
3. From the substrate of step 1: AMP => Adenosine. AMP + H2O <=> Adenosine + Orthophosphate (R00183, EC 3.1.3.5). Catalysed by 5'/3'-nucleotidase: AMD27_10490; 5'-nucleotidase / UDP-sugar diphosphatase: AMD27_07305.
4. Adenosine => Inosine. Adenosine + H2O <=> Inosine + Ammonia (R01560, EC 3.5.4.4). Catalysed by purine-nucleoside/S-methyl-5'-thioadenosine phosphorylase / adenosine deaminase: AMD27_04535.
5. Inosine <=> Hypoxanthine. Inosine + Orthophosphate <=> Hypoxanthine + alpha-D-Ribose 1-phosphate (R01863, EC 2.4.2.1). Catalysed by purine-nucleoside/S-methyl-5'-thioadenosine phosphorylase / adenosine deaminase: AMD27_04535; purine/pyrimidine-nucleoside phosphorylase: AMD27_01430.
6. Hypoxanthine => Xanthine. Reaction R01768 or R01769. No gene is listed for this step.
7. Xanthine => Urate. Reaction R02103 or R02107. No gene is listed for this step.

[Reaction sequence 6 (genes listed for only part of it)]
1. GMP => Guanosine. GMP + H2O <=> Guanosine + Orthophosphate (R01227, EC 3.1.3.5, 3.1.3.-). Catalysed by 5'/3'-nucleotidase: AMD27_10490; 5'-nucleotidase / UDP-sugar diphosphatase: AMD27_07305; GMP/IMP 5'-nucleotidase: AMD27_08825.
2. Guanosine <=> Guanine. Guanosine + Orthophosphate <=> Guanine + alpha-D-Ribose 1-phosphate (R02147, EC 2.4.2.1). Catalysed by purine-nucleoside/S-methyl-5'-thioadenosine phosphorylase / adenosine deaminase: AMD27_04535; purine/pyrimidine-nucleoside phosphorylase: AMD27_01430.
3. Guanine => Xanthine. Guanine + H2O <=> Xanthine + Ammonia (R01676, EC 3.5.4.3). Catalysed by guanine deaminase: AMD27_16125.
4. Xanthine => Urate. Reaction R02103 or R02107. No gene is listed for this step.

[Further reactions]
* D-Ribose 5-phosphate => 5-Phospho-alpha-D-ribose 1-diphosphate. ATP + D-Ribose 5-phosphate <=> AMP + 5-Phospho-alpha-D-ribose 1-diphosphate (R01049, EC 2.7.6.1). Catalysed by ribose-phosphate pyrophosphokinase: AMD27_04475.
* 1-(5'-Phosphoribosyl)-5-amino-4-imidazolecarboxamide <=> 5-Amino-4-imidazolecarboxyamide. 1-(5'-Phosphoribosyl)-5-amino-4-imidazolecarboxamide + Diphosphate <=> 5-Amino-4-imidazolecarboxyamide + 5-Phospho-alpha-D-ribose 1-diphosphate (R04378, EC 2.4.2.7). Catalysed by adenine phosphoribosyltransferase: AMD27_04180.
* Adenine => Hypoxanthine. Adenine + H2O <=> Hypoxanthine + Ammonia (R01244, EC 3.5.4.2). Catalysed by adenine deaminase: AMD27_10335.
* Hypoxanthine => IMP. IMP + Diphosphate <=> Hypoxanthine + 5-Phospho-alpha-D-ribose 1-diphosphate (R01132, EC 2.4.2.8). Catalysed by hypoxanthine phosphoribosyltransferase: AMD27_16130.
* dAMP <=> dADP. ATP + dAMP <=> ADP + dADP (R01547, EC 2.7.4.3). Catalysed by adenylate kinase: AMD27_04720.
* dAMP <=> Deoxyadenosine. dAMP + H2O <=> Deoxyadenosine + Orthophosphate (R02088, EC 3.1.3.5). Catalysed by 5'/3'-nucleotidase: AMD27_10490; 5'-nucleotidase / UDP-sugar diphosphatase: AMD27_07305.
* AMP <=> Adenine. AMP + Diphosphate <=> Adenine + 5-Phospho-alpha-D-ribose 1-diphosphate (R00190, EC 2.4.2.7). Catalysed by adenine phosphoribosyltransferase: AMD27_04180.
* Adenosine <=> Adenine. Adenosine + Orthophosphate <=> Adenine + alpha-D-Ribose 1-phosphate (R01561, EC 2.4.2.1). Catalysed by purine-nucleoside/S-methyl-5'-thioadenosine phosphorylase / adenosine deaminase: AMD27_04535; purine/pyrimidine-nucleoside phosphorylase: AMD27_01430.
* Xanthine => Xanthosine 5'-phosphate. Xanthosine 5'-phosphate + Diphosphate <=> Xanthine + 5-Phospho-alpha-D-ribose 1-diphosphate (R02142, EC 2.4.2.22, 2.4.2.8). Catalysed by hypoxanthine phosphoribosyltransferase: AMD27_16130; xanthine phosphoribosyltransferase: AMD27_13830.
* Xanthosine 5'-phosphate => Xanthosine. Xanthosine 5'-phosphate + H2O <=> Xanthosine + Orthophosphate (R02719, EC 3.1.3.5). Catalysed by 5'/3'-nucleotidase: AMD27_10490; 5'-nucleotidase / UDP-sugar diphosphatase: AMD27_07305.
* Xanthosine <=> Xanthine. Xanthosine + Orthophosphate <=> Xanthine + alpha-D-Ribose 1-phosphate (R02297, EC 2.4.2.1). Catalysed by purine/pyrimidine-nucleoside phosphorylase: AMD27_01430.
* Urea => HCO3- + Ammonia. Urea + 2 H2O <=> HCO3- + 2 Ammonia (R13420, EC 3.5.1.5). Catalysed by urease subunit alpha: ureC (AMD27_02095); urease subunit beta: AMD27_02090; urease subunit gamma: ureA (AMD27_02085).
* P1,P4-Bis(5'-adenosyl)tetraphosphate => ADP. P1,P4-Bis(5'-adenosyl)tetraphosphate + H2O <=> 2 ADP (R00125, EC 3.6.1.41). Catalysed by bis(5'-nucleosyl)-tetraphosphatase (symmetrical): AMD27_03010.
* ATP => AMP. ATP + H2O <=> AMP + Diphosphate (R00087, EC 3.6.1.9). Catalysed by nucleoside triphosphate diphosphatase: AMD27_02640.
* ATP => 3',5'-Cyclic AMP. ATP <=> 3',5'-Cyclic AMP + Diphosphate (R00089, EC 4.6.1.1). Catalysed by adenylate cyclase: AMD27_08775.
* 3',5'-Cyclic AMP => AMP. 3',5'-Cyclic AMP + H2O <=> AMP (R00191, EC 3.1.4.53). Catalysed by 3',5'-cyclic-AMP phosphodiesterase: AMD27_01070.
* Guanine => GMP. GMP + Diphosphate <=> Guanine + 5-Phospho-alpha-D-ribose 1-diphosphate (R01229, EC 2.4.2.22, 2.4.2.8). Catalysed by hypoxanthine phosphoribosyltransferase: AMD27_16130; xanthine phosphoribosyltransferase: AMD27_13830.
* dGTP => dGMP. dGTP + H2O <=> dGMP + Diphosphate (R01855, EC 3.6.1.-). Catalysed by XTP/dITP diphosphohydrolase: AMD27_02320.
* dGMP <=> Deoxyguanosine. dGMP + H2O <=> Deoxyguanosine + Orthophosphate (R01968, EC 3.1.3.5). Catalysed by 5'/3'-nucleotidase: AMD27_10490; 5'-nucleotidase / UDP-sugar diphosphatase: AMD27_07305.
* dGMP <=> dGDP. ATP + dGMP <=> ADP + dGDP (R02090, EC 2.7.4.8). Catalysed by guanylate kinase: AMD27_01585.
* N6-Succino-2-amino-2'-deoxyadenylate => dZMP. N6-Succino-2-amino-2'-deoxyadenylate <=> dZMP + Fumarate (R12851, EC 4.3.2.2). Catalysed by adenylosuccinate lyase: AMD27_10555.
* dZMP => dZDP. dZMP + ATP <=> dZDP + ADP (R12852, EC 2.7.4.8). Catalysed by guanylate kinase: AMD27_01585.
* dZDP => dZTP. dZDP + ATP <=> dZTP + ADP (R12853, EC 2.7.4.6). Catalysed by nucleoside-diphosphate kinase: AMD27_13475.
* dGTP => Deoxyguanosine. dGTP + H2O <=> Deoxyguanosine + Triphosphate (R01856, EC 3.1.5.1). Catalysed by dGTPase: AMD27_10575.
* GTP => GMP. GTP + H2O <=> GMP + Diphosphate (R00426, EC 3.6.1.9). Catalysed by nucleoside triphosphate diphosphatase: AMD27_02640.
* GTP => Guanosine 3'-diphosphate 5'-triphosphate. ATP + GTP <=> AMP + Guanosine 3'-diphosphate 5'-triphosphate (R00429, EC 2.7.6.5). Catalysed by GTP pyrophosphokinase: AMD27_02630; GTP diphosphokinase / guanosine-3',5'-bis(diphosphate) 3'-diphosphatase: AMD27_01575.
* Guanosine 3'-diphosphate 5'-triphosphate <=> Guanosine 3',5'-bis(diphosphate). Guanosine 3'-diphosphate 5'-triphosphate + H2O <=> Guanosine 3',5'-bis(diphosphate) + Orthophosphate (R03409, EC 3.6.1.11, 3.6.1.40). Catalysed by exopolyphosphatase / guanosine-5'-triphosphate,3'-diphosphate pyrophosphatase: AMD27_02805.
* Guanosine 3',5'-bis(diphosphate) <=> GDP. Guanosine 3',5'-bis(diphosphate) + H2O <=> GDP + Diphosphate (R00336, EC 3.1.7.2). Catalysed by GTP diphosphokinase / guanosine-3',5'-bis(diphosphate) 3'-diphosphatase: AMD27_01575.
* GTP => 3',5'-Cyclic GMP. GTP <=> 3',5'-Cyclic GMP + Diphosphate (R00434, EC 4.6.1.1). Catalysed by adenylate cyclase: AMD27_08775.
* IDP <=> ITP. ATP + IDP <=> ADP + ITP (R00722, EC 2.7.4.6). Catalysed by nucleoside-diphosphate kinase: AMD27_13475.
* ITP => IMP. ITP + H2O <=> IMP + Diphosphate (R00720, EC 3.6.1.66). Catalysed by XTP/dITP diphosphohydrolase: AMD27_02320; nucleoside triphosphate diphosphatase: AMD27_02640.
* ADP-ribose => D-Ribose 5-phosphate. ADP-ribose + H2O <=> AMP + D-Ribose 5-phosphate (R01054, EC 3.6.1.13, 3.6.1.-). Catalysed by ADP-ribose diphosphatase: AMD27_01075.
* alpha-D-Ribose 1-phosphate <=> D-Ribose 5-phosphate (R01057, EC 5.4.2.2). Catalysed by phosphomannomutase / phosphoglucomutase: AMD27_03620.
* XTP => Xanthosine 5'-phosphate. XTP + H2O <=> Xanthosine 5'-phosphate + Diphosphate (R02720, EC 3.6.1.66). Catalysed by XTP/dITP diphosphohydrolase: AMD27_02320.
* dIDP <=> dITP. ATP + dIDP <=> ADP + dITP (R03530, EC 2.7.4.6). Catalysed by nucleoside-diphosphate kinase: AMD27_13475.
* dITP => 2'-Deoxyinosine 5'-phosphate. dITP + H2O <=> 2'-Deoxyinosine 5'-phosphate + Diphosphate (R03531, EC 3.6.1.66). Catalysed by XTP/dITP diphosphohydrolase: AMD27_02320.
* 2',3'-Cyclic AMP => 3'-AMP. 2',3'-Cyclic AMP + H2O <=> 3'-AMP (R03537, EC 3.1.4.16). Catalysed by 2',3'-cyclic-nucleotide 2'-phosphodiesterase / 3'-nucleotidase: AMD27_09165.
* 3'-AMP => Adenosine. 3'-AMP + H2O <=> Adenosine + Orthophosphate (R01562, EC 3.1.3.6). Catalysed by 2',3'-cyclic-nucleotide 2'-phosphodiesterase / 3'-nucleotidase: AMD27_09165; 5'/3'-nucleotidase: AMD27_10490.
* 2',3'-Cyclic GMP => Guanosine 3'-phosphate. 2',3'-Cyclic GMP + H2O <=> Guanosine 3'-phosphate (R05135, EC 3.1.4.16). Catalysed by 2',3'-cyclic-nucleotide 2'-phosphodiesterase / 3'-nucleotidase: AMD27_09165.
* Guanosine 3'-phosphate => Guanosine. Guanosine 3'-phosphate + H2O <=> Guanosine + Orthophosphate (R02148, EC 3.1.3.6). Catalysed by 2',3'-cyclic-nucleotide 2'-phosphodiesterase / 3'-nucleotidase: AMD27_09165; 5'/3'-nucleotidase: AMD27_10490.
* Sulfate => Adenylyl sulfate. ATP + Sulfate <=> Diphosphate + Adenylyl sulfate (R00529, EC 2.7.7.4). Catalysed by sulfate adenylyltransferase subunit 1: cysN (AMD27_04205); sulfate adenylyltransferase subunit 2: AMD27_04200.

The pathway described above: Purine metabolism - Acinetobacter sp. TGL-Y2
KEGG pathway acv00230
Class: Metabolism > Nucleotide metabolism

[Modules complete in this genome]
* De novo purine biosynthesis, PRPP + glutamine => IMP (M00048)
* Adenine ribonucleotide biosynthesis, IMP => ADP,ATP (M00049)
* Guanine ribonucleotide biosynthesis, IMP => GDP,GTP (M00050)
* Deoxyribonucleotide biosynthesis, ADP/GDP/CDP/UDP => dATP/dGTP/dCTP/dUTP (M00053)
* PRPP biosynthesis, ribose-5P => PRPP (M00005)
